# Teichoic acid biosynthesis - Halomonas sp. A3H3
KEGG pathway haah00552
Organism: Halomonas sp. A3H3 (Prokaryotes > Bacteria > other Gammaproteobacteria > Halomonas)
The steps and any description are KEGG's general ones. This genome's genes are matched to them by orthology.
Only part of this genome's gene assignments is listed here.
Class: Metabolism > Glycan biosynthesis and metabolism

Teichoic acids (TAs) are a class of cell surface glycopolymers found in the cell wall of Gram-positive bacteria. They are anionic polymers consisting of glycerol phosphate (GroP) or ribitol phosphate (RboP) repeat units linked by phosphodiester bonds. There are two types of teichoic acids: wall teichoic acid (WTA), which is attached to peptidoglycan by a disaccharide linkage unit, and lipoteichoic acid (LTA), which is attached to the plasma membrane by the Glc-DAG anchor. The repat units of both WTA and LTA may further be modified by glycosyl residues and/or D-alanine esters, generating structural variations.

Reactions
- di-trans,poly-cis-Undecaprenyl diphosphate => di-trans,poly-cis-Undecaprenyl phosphate. di-trans,poly-cis-Undecaprenyl diphosphate + H2O <=> di-trans,poly-cis-Undecaprenyl phosphate + Orthophosphate (R05627, EC 3.6.1.27). Catalysed by undecaprenyl-diphosphatase: uppP (HALA3H3_360080).
- UDP-N-acetyl-alpha-D-glucosamine => UDP-2-acetamido-4-dehydro-2,6-dideoxyglucose. UDP-N-acetyl-alpha-D-glucosamine <=> UDP-2-acetamido-4-dehydro-2,6-dideoxyglucose + H2O (R10266, EC 4.2.1.135). Catalysed by UDP-N-acetylglucosamine 4,6-dehydratase: capD (HALA3H3_910013).
- UDP-D-glucose + 1,2-Diacyl-sn-glycerol => alpha-Glc-DAG. UDP-D-glucose + 1,2-Diacyl-sn-glycerol <=> UDP + alpha-Glc-DAG (R12902, EC 2.4.1.337). Catalysed by 1,2-diacylglycerol 3-alpha-glucosyltransferase: HALA3H3_750013.
